Biosynthesis of secondary metabolites - Xanthomonas phaseoli (part 2 of 3)
KEGG pathway xph01110
Organism: Xanthomonas phaseoli (Prokaryotes > Bacteria > other Gammaproteobacteria > Xanthomonas)
Derived from the reference map by orthology, which does not show that the pathway is active here.

[Ubiquinone biosynthesis, prokaryotes, chorismate (+ polyprenyl-PP) => ubiquinol (module M00117, partly present)]
Step 5: 2-Polyprenyl-6-hydroxyphenol <=> 2-Polyprenyl-6-methoxyphenol. 2-Polyprenyl-6-hydroxyphenol + S-Adenosyl-L-methionine <=> 2-Polyprenyl-6-methoxyphenol + S-Adenosyl-L-homocysteine (R08769, EC 2.1.1.222). Catalysed by 2-polyprenyl-6-hydroxyphenyl methylase / 3-demethylubiquinone-9 3-methyltransferase: ubiG (XppCFBP6546_01130).
Step 6: 2-Polyprenyl-6-methoxyphenol <=> 2-Methoxy-6-all-trans-polyprenyl-1,4-benzoquinol. 2-Polyprenyl-6-methoxyphenol + Oxygen <=> 2-Methoxy-6-all-trans-polyprenyl-1,4-benzoquinol + H2O (R12658, EC 1.14.13.-). Catalysed by 2-octaprenyl-6-methoxyphenol hydroxylase: ubiH (XppCFBP6546_07150).
Step 7: 2-Methoxy-6-all-trans-polyprenyl-1,4-benzoquinol <=> 5-Methoxy-2-methyl-3-(all-trans-polyprenyl)benzene-1,4-diol. S-Adenosyl-L-methionine + 2-Methoxy-6-all-trans-polyprenyl-1,4-benzoquinol <=> S-Adenosyl-L-homocysteine + 5-Methoxy-2-methyl-3-(all-trans-polyprenyl)benzene-1,4-diol (R09737, EC 2.1.1.201). Catalysed by demethylmenaquinone methyltransferase / 2-methoxy-6-polyprenyl-1,4-benzoquinol methylase: ubiE (XppCFBP6546_08410).
Step 8: 5-Methoxy-2-methyl-3-(all-trans-polyprenyl)benzene-1,4-diol <=> 3-Demethylubiquinol. 5-Methoxy-2-methyl-3-(all-trans-polyprenyl)benzene-1,4-diol + Reduced acceptor + Oxygen <=> 3-Demethylubiquinol + Acceptor + H2O (R12067, EC 1.14.99.60). Catalysed by 3-demethoxyubiquinol 3-hydroxylase: XppCFBP6546P_07145 (XppCFBP6546_07145); 3-demethoxyubiquinol 3-hydroxylase: coq7 (XppCFBP6546_09325).
Step 9: 3-Demethylubiquinol <=> Ubiquinol. S-Adenosyl-L-methionine + 3-Demethylubiquinol <=> S-Adenosyl-L-homocysteine + Ubiquinol (R12657, EC 2.1.1.64). Catalysed by 2-polyprenyl-6-hydroxyphenyl methylase / 3-demethylubiquinone-9 3-methyltransferase: ubiG.

[Trehalose biosynthesis, D-glucose-1P => trehalose (module M00565, partly present)]
Step 1: D-Glucose 1-phosphate <=> ADP-glucose. Reaction R00948. No gene is listed for this step.
Step 2: ADP-glucose <=> Amylose. ADP-glucose + Amylose <=> ADP + Amylose (R02421, EC 2.4.1.21). Catalysed by starch synthase: glgA (XppCFBP6546_09670).
Step 3: Amylose <=> Starch (R02110, EC 2.4.1.18). Catalysed by 1,4-alpha-glucan branching enzyme: XppCFBP6546P_09665 (XppCFBP6546_09665), glgB (XppCFBP6546_11145).
Step 4: Starch <=> Maltodextrin. Starch + n H2O <=> (n+1) Maltodextrin (R11261, EC 3.2.1.68). Catalysed by isoamylase: glgX (XppCFBP6546_09640), glgX (XppCFBP6546_17825).
Step 5: Maltodextrin <=> 1-alpha-D-[(1->4)-alpha-D-Glucosyl](n-1)-alpha-D-glucopyranoside (R01824, EC 5.4.99.15). Catalysed by (1->4)-alpha-D-glucan 1-alpha-D-glucosylmutase: treY (XppCFBP6546_09650).
Step 6: 1-alpha-D-[(1->4)-alpha-D-Glucosyl](n-1)-alpha-D-glucopyranoside <=> alpha,alpha-Trehalose. 1-alpha-D-[(1->4)-alpha-D-Glucosyl](n-1)-alpha-D-glucopyranoside + H2O <=> alpha,alpha-Trehalose + Maltodextrin (R11256, EC 3.2.1.141). Catalysed by maltooligosyltrehalose trehalohydrolase: treZ (XppCFBP6546_09660).

[Ornithine-ammonia cycle (module M00978, partly present)]
Step 1: Ammonia <=> L-Glutamine. ATP + L-Glutamate + Ammonia <=> ADP + Orthophosphate + L-Glutamine (R00253, EC 6.3.1.2). Catalysed by glutamine synthetase: XppCFBP6546P_00715 (XppCFBP6546_00715), XppCFBP6546P_00725 (XppCFBP6546_00725), glnA (XppCFBP6546_10910).
Step 2: L-Glutamine <=> Carbamoyl phosphate. 2 ATP + L-Glutamine + HCO3- + H2O <=> 2 ADP + Orthophosphate + L-Glutamate + Carbamoyl phosphate (R00575, EC 6.3.5.5). Catalysed by carbamoyl-phosphate synthase large subunit: carB (XppCFBP6546_20115); carbamoyl-phosphate synthase small subunit: carA (XppCFBP6546_20105).
Step 3: Carbamoyl phosphate <=> L-Citrulline. Reaction R01398. No gene is listed for this step.
Step 4: L-Citrulline <=> N-(L-Arginino)succinate. ATP + L-Citrulline + L-Aspartate <=> AMP + Diphosphate + N-(L-Arginino)succinate (R01954, EC 6.3.4.5). Catalysed by argininosuccinate synthase: XppCFBP6546P_01260 (XppCFBP6546_01260).
Step 5: N-(L-Arginino)succinate <=> L-Arginine. N-(L-Arginino)succinate <=> Fumarate + L-Arginine (R01086, EC 4.3.2.1). Catalysed by argininosuccinate lyase: XppCFBP6546P_01290 (XppCFBP6546_01290).
Step 6: L-Arginine <=> CO2 + Ammonia. Reaction R13308. No gene is listed for this step.

[C10-C20 isoprenoid biosynthesis, bacteria (module M00364, partly present)]
Step 1: Dimethylallyl diphosphate + Isopentenyl diphosphate <=> Geranyl diphosphate. Dimethylallyl diphosphate + Isopentenyl diphosphate <=> Diphosphate + Geranyl diphosphate (R01658, EC 2.5.1.1). Catalysed by farnesyl diphosphate synthase: XppCFBP6546P_22065 (XppCFBP6546_22065).
Step 2: Geranyl diphosphate + Isopentenyl diphosphate <=> trans,trans-Farnesyl diphosphate. Geranyl diphosphate + Isopentenyl diphosphate <=> Diphosphate + trans,trans-Farnesyl diphosphate (R02003, EC 2.5.1.10). Catalysed by farnesyl diphosphate synthase: XppCFBP6546P_22065.
Step 3: trans,trans-Farnesyl diphosphate + Isopentenyl diphosphate <=> Geranylgeranyl diphosphate. Reaction R02061. No gene is listed for this step.

[Further reactions]
  3-Oxo-OPC8-CoA <=> OPC6-CoA. OPC6-CoA + Acetyl-CoA <=> CoA + 3-Oxo-OPC8-CoA (R07891, EC 2.3.1.16). Catalysed by acetyl-CoA acyltransferase: XppCFBP6546P_02815 (XppCFBP6546_02815).
  3-Oxo-OPC6-CoA <=> OPC4-CoA. OPC4-CoA + Acetyl-CoA <=> CoA + 3-Oxo-OPC6-CoA (R07895, EC 2.3.1.16). Catalysed by acetyl-CoA acyltransferase: XppCFBP6546P_02815.
  3-Oxo-OPC4-CoA <=> (+)-7-Isojasmonic acid CoA. (+)-7-Isojasmonic acid CoA + Acetyl-CoA <=> CoA + 3-Oxo-OPC4-CoA (R07899, EC 2.3.1.16). Catalysed by acetyl-CoA acyltransferase: XppCFBP6546P_02815.
  Acetyl-CoA <=> Acetoacetyl-CoA. 2 Acetyl-CoA <=> CoA + Acetoacetyl-CoA (R00238, EC 2.3.1.16, 2.3.1.9). Catalysed by acetyl-CoA C-acetyltransferase: XppCFBP6546P_04680 (XppCFBP6546_04680), XppCFBP6546P_10865 (XppCFBP6546_10865); acetyl-CoA acyltransferase: XppCFBP6546P_02815.
  1,4-Dihydroxy-2-naphthoyl-CoA <=> 1,4-Dihydroxy-2-naphthoate. 1,4-Dihydroxy-2-naphthoyl-CoA + H2O <=> 1,4-Dihydroxy-2-naphthoate + CoA (R07262, EC 3.1.2.28). Catalysed by 1,4-dihydroxy-2-naphthoyl-CoA hydrolase: XppCFBP6546P_10955 (XppCFBP6546_10955).
  2-Phosphoglycolate <=> Glycolate. 2-Phosphoglycolate + H2O <=> Glycolate + Orthophosphate (R01334, EC 3.1.3.18). Catalysed by phosphoglycolate phosphatase: XppCFBP6546P_08880 (XppCFBP6546_08880), gph (XppCFBP6546_16230), XppCFBP6546P_17525 (XppCFBP6546_17525).
  Hydrogen peroxide <=> Oxygen. 2 Hydrogen peroxide <=> Oxygen + 2 H2O (R00009, EC 1.11.1.6). Catalysed by catalase: XppCFBP6546P_05470 (XppCFBP6546_05470), katB (XppCFBP6546_14350), XppCFBP6546P_14580 (XppCFBP6546_14580).
  Glyoxylate + L-Glutamate <=> 2-Oxoglutarate + Glycine. Glycine + 2-Oxoglutarate <=> Glyoxylate + L-Glutamate (R00372, EC 2.6.1.-). Catalysed by 2-aminoadipate transaminase: XppCFBP6546P_20090 (XppCFBP6546_20090).
  Glycine <=> L-Serine. 5,10-Methylenetetrahydrofolate + Glycine + H2O <=> Tetrahydrofolate + L-Serine (R00945, EC 2.1.2.1). Catalysed by glycine hydroxymethyltransferase: XppCFBP6546P_07720 (XppCFBP6546_07720).
  Hydroxypyruvate <=> D-Glycerate. D-Glycerate + NAD+ <=> Hydroxypyruvate + NADH + H+ (R01388, EC 1.1.1.81). Catalysed by glyoxylate/hydroxypyruvate/2-ketogluconate reductase: XppCFBP6546P_22280 (XppCFBP6546_22280).
  Hydroxypyruvate <=> D-Glycerate. D-Glycerate + NADP+ <=> Hydroxypyruvate + NADPH + H+ (R01392, EC 1.1.1.79, 1.1.1.81). Catalysed by glyoxylate/hydroxypyruvate/2-ketogluconate reductase: XppCFBP6546P_22280.
  Glycine <=> Ammonia. Glycine + Tetrahydrofolate + NAD+ <=> 5,10-Methylenetetrahydrofolate + Ammonia + CO2 + NADH + H+ (R01221, EC 1.4.1.27). Catalysed by glycine cleavage system P protein (glycine dehydrogenase): gcvP (XppCFBP6546_05455); dihydrolipoyl dehydrogenase: lpdA (XppCFBP6546_03765), lpdA (XppCFBP6546_16040); glycine cleavage system T protein (aminomethyltransferase): gcvT (XppCFBP6546_20460); glycine cleavage system H protein: gcvH (XppCFBP6546_20465).
  Demethylmenaquinol <=> Menaquinol. Demethylmenaquinol + S-Adenosyl-L-methionine <=> Menaquinol + S-Adenosyl-L-homocysteine (R09736, EC 2.1.1.163). Catalysed by demethylmenaquinone methyltransferase / 2-methoxy-6-polyprenyl-1,4-benzoquinol methylase: ubiE.
  3,4-Dihydroxy-L-phenylalanine <=> 4,5-seco-Dopa. 3,4-Dihydroxy-L-phenylalanine + Oxygen <=> 4,5-seco-Dopa (R08836, EC 1.13.11.-). Catalysed by 4,5-DOPA dioxygenase extradiol: XppCFBP6546P_15780 (XppCFBP6546_15780).
  D-Fructose 6-phosphate <=> D-Mannose 6-phosphate. D-Mannose 6-phosphate <=> D-Fructose 6-phosphate (R00772, EC 5.3.1.8). Catalysed by mannose-1-phosphate guanylyltransferase / mannose-6-phosphate isomerase: XppCFBP6546P_16435 (XppCFBP6546_16435).
  D-Mannose 6-phosphate <=> D-Mannose 1-phosphate (R01818, EC 5.4.2.8). Catalysed by phosphomannomutase / phosphoglucomutase: XppCFBP6546P_14840 (XppCFBP6546_14840), XppCFBP6546P_16440 (XppCFBP6546_16440).
  D-Mannose 1-phosphate <=> GDP-mannose. GTP + D-Mannose 1-phosphate <=> Diphosphate + GDP-mannose (R00885, EC 2.7.7.13). Catalysed by mannose-1-phosphate guanylyltransferase / mannose-6-phosphate isomerase: XppCFBP6546P_16435.
  L-Galactose <=> L-Galactono-1,4-lactone. L-Galactose + NAD+ <=> L-Galactono-1,4-lactone + NADH + H+ (R07675, EC 1.1.1.122). Catalysed by D-threo-aldose 1-dehydrogenase: XppCFBP6546P_11135 (XppCFBP6546_11135), XppCFBP6546P_13450 (XppCFBP6546_13450).
  Anthraniloyl-CoA <=> 2-Methylquinolin-4-ol. Anthraniloyl-CoA + 2 Malonyl-CoA <=> 2-Methylquinolin-4-ol + 3 CO2 + 3 CoA (R12049, EC 2.3.1.-). Catalysed by acyl carrier protein: acpP (XppCFBP6546_05955), XppCFBP6546P_13955 (XppCFBP6546_13955).
  Indoleglycerol phosphate <=> Indole. Indoleglycerol phosphate <=> Indole + D-Glyceraldehyde 3-phosphate (R02340, EC 4.2.1.20). Catalysed by tryptophan synthase alpha chain: trpA; tryptophan synthase beta chain: trpB.
  L-Methionine <=> S-Adenosyl-L-methionine. Orthophosphate + Diphosphate + S-Adenosyl-L-methionine <=> ATP + L-Methionine + H2O (R00177, EC 2.5.1.6). Catalysed by S-adenosylmethionine synthetase: metK (XppCFBP6546_07370).
  L-Tryptophan <=> 7-Chloro-L-tryptophan. L-Tryptophan + FADH2 + Cl- + Oxygen + H+ <=> 7-Chloro-L-tryptophan + FAD + 2 H2O (R09570, EC 1.14.19.9). Catalysed by tryptophan 7-halogenase: XppCFBP6546P_12895 (XppCFBP6546_12895), XppCFBP6546P_14225 (XppCFBP6546_14225), XppCFBP6546P_20780 (XppCFBP6546_20780).
  Prephenate <=> L-Arogenate. Oxaloacetate + L-Arogenate <=> L-Aspartate + Prephenate (R01731, EC 2.6.1.57). Catalysed by aromatic-amino-acid transaminase: XppCFBP6546P_11295.
  L-Arogenate <=> L-Phenylalanine. L-Arogenate <=> L-Phenylalanine + H2O + CO2 (R00691, EC 4.2.1.51). Catalysed by chorismate mutase / prephenate dehydratase: pheA.
  O-Acetyl-L-serine + Hydrogen sulfide <=> L-Cysteine. O-Acetyl-L-serine + Hydrogen sulfide <=> L-Cysteine + Acetate (R00897, EC 2.5.1.47). Catalysed by cysteine synthase: XppCFBP6546P_16195 (XppCFBP6546_16195), cysK (XppCFBP6546_17555).
  L-Glutamate + L-Cysteine => gamma-L-Glutamyl-L-cysteine. ATP + L-Glutamate + L-Cysteine <=> ADP + Orthophosphate + gamma-L-Glutamyl-L-cysteine (R00894, EC 6.3.2.2). Catalysed by glutamate---cysteine ligase: XppCFBP6546P_16570 (XppCFBP6546_16570).
  L-Histidine => Hercynine. L-Histidine + 3 S-Adenosyl-L-methionine + H+ <=> Hercynine + 3 S-Adenosyl-L-homocysteine (R01169, EC 2.1.1.44). Catalysed by L-histidine Nalpha-methyltransferase: egtD (XppCFBP6546_11000).
  trans,trans-Farnesyl diphosphate <=> di-trans,poly-cis-Undecaprenyl diphosphate. trans,trans-Farnesyl diphosphate + 8 Isopentenyl diphosphate <=> di-trans,poly-cis-Undecaprenyl diphosphate + 8 Diphosphate (R06447, EC 2.5.1.31). Catalysed by undecaprenyl diphosphate synthase: uppS (XppCFBP6546_04320).
  trans,trans-Farnesyl diphosphate <=> all-trans-Octaprenyl diphosphate. trans,trans-Farnesyl diphosphate + 5 Isopentenyl diphosphate <=> all-trans-Octaprenyl diphosphate + 5 Diphosphate (R09248, EC 2.5.1.90). Catalysed by octaprenyl-diphosphate synthase: XppCFBP6546P_21380 (XppCFBP6546_21380).
  Acyl-carrier protein + Malonyl-CoA <=> Malonyl-[acyl-carrier protein]. Malonyl-CoA + Acyl-carrier protein <=> CoA + Malonyl-[acyl-carrier protein] (R01626, EC 2.3.1.39). Catalysed by [acyl-carrier-protein] S-malonyltransferase: fabD (XppCFBP6546_05965), mdcH (XppCFBP6546_08900).
  Acetyl-CoA <=> Malonyl-CoA. ATP + Acetyl-CoA + HCO3- <=> ADP + Orthophosphate + Malonyl-CoA (R00742, EC 6.4.1.2). Catalysed by acetyl-CoA carboxylase, biotin carboxylase subunit: accC (XppCFBP6546_09100); acetyl-CoA carboxylase carboxyl transferase subunit alpha: XppCFBP6546P_04380 (XppCFBP6546_04380); acetyl-CoA carboxylase carboxyl transferase subunit beta: XppCFBP6546P_22330 (XppCFBP6546_22330); acetyl-CoA carboxylase biotin carboxyl carrier protein: XppCFBP6546P_09090 (XppCFBP6546_09090).
  Acetaldehyde <=> Acetate. Acetaldehyde + NAD+ + H2O <=> Acetate + NADH + H+ (R00710, EC 1.2.1.3). Catalysed by aldehyde dehydrogenase (NAD+): XppCFBP6546P_13130 (XppCFBP6546_13130).
  Acetate <=> Acetyl-CoA. ATP + Acetate + CoA <=> AMP + Diphosphate + Acetyl-CoA (R00235, EC 6.2.1.1). Catalysed by acetyl-CoA synthetase: acs (XppCFBP6546_13490).
  Propanoyl-CoA + Acetyl-CoA <=> 2-Methylacetoacetyl-CoA. Propanoyl-CoA + Acetyl-CoA <=> CoA + 2-Methylacetoacetyl-CoA (R00927, EC 2.3.1.16). Catalysed by acetyl-CoA acyltransferase: XppCFBP6546P_02815.
  cis-beta-D-Glucosyl-2-hydroxycinnamate <=> cis-2-Hydroxycinnamate. cis-beta-D-Glucosyl-2-hydroxycinnamate + H2O <=> cis-2-Hydroxycinnamate + D-Glucose (R04998, EC 3.2.1.21). Catalysed by beta-glucosidase: XppCFBP6546P_03000 (XppCFBP6546_03000), XppCFBP6546P_04100 (XppCFBP6546_04100), XppCFBP6546P_13185 (XppCFBP6546_13185), XppCFBP6546P_15050 (XppCFBP6546_15050), XppCFBP6546P_19275 (XppCFBP6546_19275).
  Malonyl-CoA <=> Dodecanoyl-[acyl-carrier protein]. Malonyl-CoA + Acetyl-CoA <=> Dodecanoyl-[acyl-carrier protein] (R11671). Catalysed by 3-oxoacyl-[acyl-carrier protein] reductase: fabG (XppCFBP6546_05960), XppCFBP6546P_11510 (XppCFBP6546_11510), fabG (XppCFBP6546_14010); [acyl-carrier-protein] S-malonyltransferase: fabD, mdcH.
  Pyruvate <=> Phosphoenolpyruvate. ATP + Pyruvate + H2O <=> AMP + Phosphoenolpyruvate + Orthophosphate (R00199, EC 2.7.9.2). Catalysed by pyruvate, water dikinase: ppsA (XppCFBP6546_01780).
  Pyruvate <=> Phosphoenolpyruvate. ATP + Pyruvate <=> ADP + Phosphoenolpyruvate (R00200, EC 2.7.1.40). Catalysed by pyruvate kinase: pyk (XppCFBP6546_17530).
  Pyruvate <=> Acetyl-CoA. Pyruvate + CoA + NAD+ <=> Acetyl-CoA + CO2 + NADH + H+ (R00209, EC 1.2.1.104). Catalysed by pyruvate dehydrogenase E1 component: aceE (XppCFBP6546_08845); dihydrolipoyl dehydrogenase: lpdA; pyruvate dehydrogenase E2 component (dihydrolipoyllysine-residue acetyltransferase): XppCFBP6546P_16030 (XppCFBP6546_16030).
  Feruloyl-CoA <=> 4-Hydroxy-3-methoxyphenyl-beta-hydroxypropanoyl-CoA. Feruloyl-CoA + H2O <=> 4-Hydroxy-3-methoxyphenyl-beta-hydroxypropanoyl-CoA (R05772, EC 4.1.2.61). Catalysed by feruloyl-CoA hydratase/lyase: XppCFBP6546P_07095 (XppCFBP6546_07095).
  4-Hydroxy-3-methoxyphenyl-beta-hydroxypropanoyl-CoA <=> 4-Hydroxy-3-methoxy-benzaldehyde. 4-Hydroxy-3-methoxyphenyl-beta-hydroxypropanoyl-CoA <=> 4-Hydroxy-3-methoxy-benzaldehyde + Acetyl-CoA (R05773, EC 4.1.2.61). Catalysed by feruloyl-CoA hydratase/lyase: XppCFBP6546P_07095.
  Sinapyl alcohol <=> Syringyl lignin (R03919, EC 1.11.1.21). Catalysed by catalase-peroxidase: katG (XppCFBP6546_04980).
  Dopamine <=> 3,4-Dihydroxyphenylacetaldehyde. Dopamine + H2O + Oxygen <=> 3,4-Dihydroxyphenylacetaldehyde + Ammonia + Hydrogen peroxide (R04300, EC 1.4.3.4). Catalysed by monoamine oxidase: XppCFBP6546P_17070 (XppCFBP6546_17070).
  L-Tyrosine <=> 3-(4-Hydroxyphenyl)pyruvate. L-Tyrosine + 2-Oxoglutarate <=> 3-(4-Hydroxyphenyl)pyruvate + L-Glutamate (R00734, EC 2.6.1.57, 2.6.1.9). Catalysed by histidinol-phosphate aminotransferase: XppCFBP6546P_17085, XppCFBP6546P_18430, XppCFBP6546P_19950; aromatic-amino-acid transaminase: XppCFBP6546P_11295.
  Coniferyl alcohol <=> Guaiacyl lignin (R02596, EC 1.11.1.21). Catalysed by catalase-peroxidase: katG.
  4-Coumaryl alcohol <=> p-Hydroxyphenyl lignin (R04007, EC 1.11.1.21). Catalysed by catalase-peroxidase: katG.
  Dimethylallyl diphosphate <=> tRNA containing 6-isopentenyladenosine. Dimethylallyl diphosphate + tRNA adenine <=> Diphosphate + tRNA containing 6-isopentenyladenosine (R01122, EC 2.5.1.75). Catalysed by tRNA dimethylallyltransferase: miaA (XppCFBP6546_18955).
  Dimethylallyl diphosphate <=> 1-Hydroxy-2-methyl-2-butenyl 4-diphosphate. Dimethylallyl diphosphate + 2 Oxidized ferredoxin + H2O <=> 1-Hydroxy-2-methyl-2-butenyl 4-diphosphate + 2 Reduced ferredoxin + 2 H+ (R08210, EC 1.17.7.4). Catalysed by 4-hydroxy-3-methylbut-2-en-1-yl diphosphate reductase: ispH.
  Menaquinone <=> Menaquinol. Menaquinone + H+ + NADH <=> Menaquinol + NAD+ (R02964, EC 1.6.5.2). Catalysed by NAD(P)H dehydrogenase (quinone): XppCFBP6546P_11480 (XppCFBP6546_11480); NAD(P)H dehydrogenase (quinone): wrbA (XppCFBP6546_06835), XppCFBP6546P_15765 (XppCFBP6546_15765); NAD(P)H dehydrogenase (quinone): XppCFBP6546P_10165 (XppCFBP6546_10165).
  2,3-Dihydroxybenzoate <=> Enterochelin. 6 ATP + 3 2,3-Dihydroxybenzoate + 3 L-Serine <=> Enterochelin + 6 AMP + 6 Diphosphate (R07644, EC 6.3.2.14). Catalysed by L-serine---[L-seryl-carrier protein] ligase: XppCFBP6546P_14790 (XppCFBP6546_14790).
  Phylloquinol <=> Phylloquinone. Phylloquinone + NADH + H+ <=> Phylloquinol + NAD+ (R03816, EC 1.6.5.2). Catalysed by NAD(P)H dehydrogenase (quinone): XppCFBP6546P_11480; NAD(P)H dehydrogenase (quinone): wrbA, XppCFBP6546P_15765; NAD(P)H dehydrogenase (quinone): XppCFBP6546P_10165.
  L-Valine <=> 3-Methyl-2-oxobutanoic acid. L-Valine + Pyruvate <=> 3-Methyl-2-oxobutanoic acid + L-Alanine (R01215, EC 2.6.1.66). Catalysed by alanine-synthesizing transaminase: XppCFBP6546P_16710 (XppCFBP6546_16710).
  L-Valine <=> 3-Methyl-2-oxobutanoic acid. L-Valine + H2O + NAD+ <=> 3-Methyl-2-oxobutanoic acid + Ammonia + NADH + H+ (R01434, EC 1.4.1.9). Catalysed by leucine dehydrogenase: XppCFBP6546P_04670 (XppCFBP6546_04670).
  L-Isoleucine <=> (S)-3-Methyl-2-oxopentanoic acid. L-Isoleucine + NAD+ + H2O <=> (S)-3-Methyl-2-oxopentanoic acid + Ammonia + NADH + H+ (R02196, EC 1.4.1.9). Catalysed by leucine dehydrogenase: XppCFBP6546P_04670.
  2-Oxoglutarate <=> Succinyl-CoA. 2-Oxoglutarate + CoA + NAD+ <=> Succinyl-CoA + CO2 + NADH + H+ (R08549, EC 1.2.1.105). Catalysed by 2-oxoglutarate dehydrogenase E1 component: XppCFBP6546P_03755 (XppCFBP6546_03755); dihydrolipoyl dehydrogenase: lpdA; 2-oxoglutarate dehydrogenase E2 component (dihydrolipoamide succinyltransferase): sucB (XppCFBP6546_03760).
  L-Glutamate <=> 2-Oxoglutarate. 2 L-Glutamate + NADP+ <=> L-Glutamine + 2-Oxoglutarate + NADPH + H+ (R00114, EC 1.4.1.13). Catalysed by glutamate synthase (NADPH) large chain: gltB (XppCFBP6546_11635); glutamate synthase (NADPH) small chain: XppCFBP6546P_11640 (XppCFBP6546_11640).
  L-Glutamate <=> L-Glutamyl 5-phosphate. ATP + L-Glutamate <=> ADP + L-Glutamyl 5-phosphate (R00239, EC 2.7.2.11). Catalysed by glutamate 5-kinase: proB (XppCFBP6546_01300).
  L-Glutamate <=> N-Acetyl-L-glutamate. Acetyl-CoA + L-Glutamate <=> CoA + N-Acetyl-L-glutamate (R00259, EC 2.3.1.1). Catalysed by bifunctional N-acetylglutamate synthase/kinase: XppCFBP6546P_01275 (XppCFBP6546_01275).
  N-Acetyl-L-glutamate <=> N-Acetyl-L-glutamate 5-phosphate. ATP + N-Acetyl-L-glutamate <=> ADP + N-Acetyl-L-glutamate 5-phosphate (R02649, EC 2.7.2.8). Catalysed by bifunctional N-acetylglutamate synthase/kinase: XppCFBP6546P_01275.
  Uroporphyrinogen I <=> Coproporphyrinogen I. Uroporphyrinogen I <=> Coproporphyrinogen I + 4 CO2 (R04972, EC 4.1.1.37). Catalysed by uroporphyrinogen decarboxylase: XppCFBP6546P_20655.
  Heme <=> Heme O. Heme + H2O + trans,trans-Farnesyl diphosphate <=> Heme O + Diphosphate (R07411, EC 2.5.1.141). Catalysed by heme o synthase: XppCFBP6546P_15000 (XppCFBP6546_15000).
  Heme O <=> Heme A. Heme O + H2O + 2 Acceptor <=> Heme A + 2 Reduced acceptor (R07412, EC 1.17.99.9). Catalysed by heme a synthase: XppCFBP6546P_14995 (XppCFBP6546_14995).
  3-Phospho-D-glycerate <=> 3-Phospho-D-glyceroyl phosphate. ATP + 3-Phospho-D-glycerate <=> ADP + 3-Phospho-D-glyceroyl phosphate (R01512, EC 2.7.2.3). Catalysed by phosphoglycerate kinase: XppCFBP6546P_17520 (XppCFBP6546_17520).
  3-Phospho-D-glycerate <=> 3-Phosphonooxypyruvate. 3-Phospho-D-glycerate + NAD+ <=> 3-Phosphonooxypyruvate + NADH + H+ (R01513, EC 1.1.1.95). Catalysed by D-3-phosphoglycerate dehydrogenase / 2-oxoglutarate reductase: XppCFBP6546P_11710 (XppCFBP6546_11710), serA (XppCFBP6546_20020).
  L-Serine <=> Pyruvate. L-Serine <=> Pyruvate + Ammonia (R00220, EC 4.3.1.17, 4.3.1.19). Catalysed by L-serine dehydratase: XppCFBP6546P_20600 (XppCFBP6546_20600); threonine dehydratase: XppCFBP6546P_09925 (XppCFBP6546_09925), XppCFBP6546P_16920 (XppCFBP6546_16920).
  O-Phospho-L-serine <=> 3-Phosphonooxypyruvate. O-Phospho-L-serine + 2-Oxoglutarate <=> 3-Phosphonooxypyruvate + L-Glutamate (R04173, EC 2.6.1.52). Catalysed by phosphoserine aminotransferase: serC (XppCFBP6546_18545).
  L-Serine <=> L-Cysteine. L-Serine + Hydrogen sulfide <=> L-Cysteine + H2O (R00891, EC 4.2.1.22). Catalysed by cystathionine beta-synthase: XppCFBP6546P_16305 (XppCFBP6546_16305).
  L-Serine <=> L-Cystathionine. L-Serine + L-Homocysteine <=> L-Cystathionine + H2O (R01290, EC 4.2.1.22). Catalysed by cystathionine beta-synthase: XppCFBP6546P_16305.
  L-Cystathionine <=> L-Cysteine. L-Cystathionine + H2O <=> L-Cysteine + Ammonia + 2-Oxobutanoate (R01001, EC 4.4.1.1). Catalysed by cystathionine gamma-lyase: XppCFBP6546P_16310 (XppCFBP6546_16310).
  L-Homocysteine <=> L-Methionine. 5-Methyltetrahydrofolate + L-Homocysteine <=> Tetrahydrofolate + L-Methionine (R00946, EC 2.1.1.13). Catalysed by 5-methyltetrahydrofolate--homocysteine methyltransferase: XppCFBP6546P_03610 (XppCFBP6546_03610), metH (XppCFBP6546_03615).
  2-(2'-Methylthio)ethylmalic acid <=> 3-(2'-Methylthio)ethylmalic acid (R08620, EC 4.2.1.170). Catalysed by 3-isopropylmalate/(R)-2-methylmalate dehydratase large subunit: leuC.
  2-Oxo-5-methylthiopentanoic acid <=> Homomethionine. 2-Oxo-5-methylthiopentanoic acid + L-Amino acid <=> Homomethionine + 2-Oxo acid (R08622, EC 2.6.1.-). Catalysed by branched-chain amino acid aminotransferase: XppCFBP6546P_06875.
  L-Homocysteine <=> L-Methionine. 5-Methyltetrahydropteroyltri-L-glutamate + L-Homocysteine <=> Tetrahydropteroyltri-L-glutamate + L-Methionine (R04405, EC 2.1.1.14). Catalysed by 5-methyltetrahydropteroyltriglutamate--homocysteine methyltransferase: XppCFBP6546P_10190 (XppCFBP6546_10190).
  L-Homocysteine <=> L-Methionine. S-Methyl-L-methionine + L-Homocysteine <=> 2 L-Methionine (R11063, EC 2.1.1.10). Catalysed by homocysteine S-methyltransferase: mmuM (XppCFBP6546_04445).
  D-Glycerate <=> 2-Phospho-D-glycerate. D-Glycerate + ATP <=> 2-Phospho-D-glycerate + ADP (R08572, EC 2.7.1.165). Catalysed by glycerate 2-kinase: XppCFBP6546P_11935 (XppCFBP6546_11935).
  2-Phospho-D-glycerate <=> Phosphoenolpyruvate. 2-Phospho-D-glycerate <=> Phosphoenolpyruvate + H2O (R00658, EC 4.2.1.11). Catalysed by enolase 1/2/3: eno (XppCFBP6546_18880).
  2-Phospho-D-glycerate <=> 3-Phospho-D-glycerate (R01518, EC 5.4.2.11). Catalysed by 2,3-bisphosphoglycerate-dependent phosphoglycerate mutase: gpmA (XppCFBP6546_21500).
  Ammonia <=> L-Glutamine. L-Glutamine + H2O <=> L-Glutamate + Ammonia (R00256, EC 6.3.5.5). Catalysed by carbamoyl-phosphate synthase large subunit: carB; carbamoyl-phosphate synthase small subunit: carA.
  L-Proline <=> (S)-1-Pyrroline-5-carboxylate. L-Proline + NAD+ <=> (S)-1-Pyrroline-5-carboxylate + NADH + H+ (R01248, EC 1.5.1.2). Catalysed by pyrroline-5-carboxylate reductase: XppCFBP6546P_21280 (XppCFBP6546_21280).
  L-Proline <=> (S)-1-Pyrroline-5-carboxylate. L-Proline + NADP+ <=> (S)-1-Pyrroline-5-carboxylate + NADPH + H+ (R01251, EC 1.5.1.2). Catalysed by pyrroline-5-carboxylate reductase: XppCFBP6546P_21280.
  ATP + Glycerol <=> ADP + sn-Glycerol 3-phosphate (R00847, EC 2.7.1.30). Catalysed by glycerol kinase: glpK (XppCFBP6546_10030).
  Links D-Glyceraldehyde and D-Glycerate. D-Glyceraldehyde + NAD+ + H2O <=> D-Glycerate + NADH + H+ (R01752, EC 1.2.1.3). Catalysed by aldehyde dehydrogenase (NAD+): XppCFBP6546P_13130.
  CDP-diacylglycerol <=> Phosphatidylserine. CDP-diacylglycerol + L-Serine <=> CMP + Phosphatidylserine (R01800, EC 2.7.8.8). Catalysed by CDP-diacylglycerol---serine O-phosphatidyltransferase: XppCFBP6546P_01805 (XppCFBP6546_01805), pssA (XppCFBP6546_16505).
  Phosphatidylserine <=> Phosphatidylethanolamine. Phosphatidylserine <=> Phosphatidylethanolamine + CO2 (R02055, EC 4.1.1.65). Catalysed by phosphatidylserine decarboxylase: psd (XppCFBP6546_22255).
  Phosphatidate <=> CDP-diacylglycerol. CTP + Phosphatidate <=> Diphosphate + CDP-diacylglycerol (R01799, EC 2.7.7.41). Catalysed by phosphatidate cytidylyltransferase: XppCFBP6546P_04325 (XppCFBP6546_04325), XppCFBP6546P_09150 (XppCFBP6546_09150).
  Phosphatidate <=> 1-Acyl-sn-glycerol 3-phosphate. Phosphatidate + CoA <=> 1-Acyl-sn-glycerol 3-phosphate + Acyl-CoA (R02241, EC 2.3.1.51). Catalysed by 1-acyl-sn-glycerol-3-phosphate acyltransferase: XppCFBP6546P_10950 (XppCFBP6546_10950), XppCFBP6546P_13965 (XppCFBP6546_13965).
  Phosphatidylcholine <=> 1,2-Diacyl-sn-glycerol. Phosphatidylcholine + H2O <=> 1,2-Diacyl-sn-glycerol + Choline phosphate (R01312, EC 3.1.4.3). Catalysed by phospholipase C: XppCFBP6546P_03415 (XppCFBP6546_03415), XppCFBP6546P_06345 (XppCFBP6546_06345).
  1,2-Diacyl-sn-glycerol <=> Phosphatidate. ATP + 1,2-Diacyl-sn-glycerol <=> ADP + Phosphatidate (R02240, EC 2.7.1.107). Catalysed by diacylglycerol kinase (ATP): XppCFBP6546P_07250 (XppCFBP6546_07250).
  Phosphatidylcholine <=> (9Z,12Z,15Z)-Octadecatrienoic acid. Phosphatidylcholine + H2O <=> 1-Acyl-sn-glycero-3-phosphocholine + (9Z,12Z,15Z)-Octadecatrienoic acid (R07859, EC 3.1.1.4). Catalysed by phospholipase A1/A2: XppCFBP6546P_04020 (XppCFBP6546_04020).
  Phosphatidylcholine <=> (9Z,12Z,15Z)-Octadecatrienoic acid. Phosphatidylcholine + H2O <=> 2-Acyl-sn-glycero-3-phosphocholine + (9Z,12Z,15Z)-Octadecatrienoic acid (R07860, EC 3.1.1.32). Catalysed by phospholipase A1/A2: XppCFBP6546P_04020.
  Phosphatidylethanolamine <=> 1,2-Diacyl-sn-glycerol. Phosphatidylethanolamine + H2O <=> 1,2-Diacyl-sn-glycerol + Ethanolamine phosphate (R02052, EC 3.1.4.3). Catalysed by phospholipase C: XppCFBP6546P_03415, XppCFBP6546P_06345.
  ADP <=> ATP. ATP + NDP <=> ADP + Nucleoside triphosphate (R00331, EC 2.7.4.6). Catalysed by nucleoside-diphosphate kinase: ndk (XppCFBP6546_02800).
  L-Glutamate 5-semialdehyde <=> L-Glutamyl 5-phosphate. L-Glutamate 5-semialdehyde + Orthophosphate + NADP+ <=> L-Glutamyl 5-phosphate + NADPH + H+ (R03313, EC 1.2.1.41). Catalysed by glutamate-5-semialdehyde dehydrogenase: XppCFBP6546P_01305 (XppCFBP6546_01305).
  N-Acetyl-L-glutamate 5-semialdehyde <=> N-Acetyl-L-glutamate 5-phosphate. N-Acetyl-L-glutamate 5-semialdehyde + Orthophosphate + NADP+ <=> N-Acetyl-L-glutamate 5-phosphate + NADPH + H+ (R03443, EC 1.2.1.38). Catalysed by N-acetyl-gamma-glutamyl-phosphate reductase: XppCFBP6546P_01285 (XppCFBP6546_01285).
  S-Adenosylmethioninamine + Putrescine <=> Spermidine. S-Adenosylmethioninamine + Putrescine <=> 5'-Methylthioadenosine + Spermidine (R01920, EC 2.5.1.16). Catalysed by spermidine synthase: speE (XppCFBP6546_14780).
  sn-Glycerol 3-phosphate <=> Glycerone phosphate. sn-Glycerol 3-phosphate + NAD+ <=> Glycerone phosphate + NADH + H+ (R00842, EC 1.1.1.94). Catalysed by glycerol-3-phosphate dehydrogenase (NAD(P)+): XppCFBP6546P_10815 (XppCFBP6546_10815).
